superpathway of chorismate metabolism in Lactobacillus iners SPIN 1401G
Subsystem of Lactobacillus iners SPIN 1401G (Tjmoutinho/Lactobacillus), a genome-scale metabolic model of Lactobacillus iners SPIN 1401G. It holds 3 reactions and 1 gene.
The model file names no subsystems; reactions are grouped by the subsystem or pathway that their identifiers have in BiGG, VMH, KEGG or MetaCyc, so a group may be only a fragment of its pathway.

1. GTP 7,8-8,9-dihydrolase, EC 3.5.4.16
   H2O + GTP → Formate + H+ + 7,8-Dihydroneopterin 3'-triphosphate  (cytosol)
   Genes: 879295_._3_._peg_._1101

2. 1,4-dihydroxy-2-naphthoate octaprenyltransferase, EC 2.5.1.74
   1-4-Dihydroxy-2-naphthoate + Farnesylfarnesylgeraniol → CO2 + PPi + 2-Demethylmenaquinol 8  (cytosol)

3. S-adenosylmethione:2-demthylmenaquinole methyltransferase (menaquinone 8), EC 2.1.1.163
   S-Adenosyl-L-methionine + 2-Demethylmenaquinol 8 → S-Adenosyl-homocysteine + H+ + Menaquinol 8  (cytosol)